Carbohydrate Metabolism in an organism or community that the file does not name
Subsystem of SRR9205686.asm1 (Gibbons-Lab/2021_microbiome_course_data), a genome-scale metabolic model of an organism or community that the file does not name. It holds 6 reactions and 3 genes.
The model file names no subsystems; reactions are grouped by the subsystem or pathway that their identifiers have in BiGG, VMH, KEGG or MetaCyc, so a group may be only a fragment of its pathway.

1. Acetate CoA ligase AMP-forming
   Acetate + ATP -> Acetyl adenylate + Diphosphate  (cytosol)
   Genes: k141_59_8

2. Acetyl adenylate CoA ligase AMP-forming
   Acetyl adenylate + CoA <-> Acetyl-CoA + AMP  (cytosol)
   Genes: k141_59_8

3. Alpha-D-Glucose 1-epimerase
   D-Glucose <-> Beta-D-Glucose  (cytosol)
   Genes: k141_9_179

4. ATP D-glucose 6-phosphotransferase
   ATP + Beta-D-Glucose -> ADP + Beta D glucose 6 phosphate + H+  (cytosol)
   Genes: k141_59_99

5. Aldose 1-epimerase, EC 5.1.3.3
   Alpha D-glucose <-> D-Glucose  (cytosol)
   Genes: k141_9_179
   MetaNetX MNXR137960

6. Hexokinase (D-glucose:ATP)
   ATP + D-Glucose -> ADP + D-Glucose 6-phosphate + H+  (cytosol)
   Genes: k141_59_99